Inositol phosphate metabolism - Listeria monocytogenes SLCC2372 (serotype 1/2c)
KEGG pathway lmx00562
Organism: Listeria monocytogenes SLCC2372 (serotype 1/2c) (Prokaryotes > Bacteria > Bacilli > Listeria)
Derived from the reference map by orthology, which does not show that the pathway is active here.
Class: Metabolism > Carbohydrate metabolism

## Reactions
  1D-myo-Inositol 3-phosphate => myo-Inositol. 1D-myo-Inositol 3-phosphate + H2O <=> myo-Inositol + Orthophosphate (R01187, EC 3.1.3.25). Catalysed by myo-inositol-1(or 4)-monophosphatase: LMOSLCC2372_1080.
  1-Phosphatidyl-D-myo-inositol => Inositol 1-phosphate. 1-Phosphatidyl-D-myo-inositol + H2O <=> Inositol 1-phosphate + 1,2-Diacyl-sn-glycerol (R03332, EC 3.1.4.3, 4.6.1.13). Catalysed by phospholipase C: plcB (LMOSLCC2372_0206); 1-phosphatidylinositol phosphodiesterase: plcA (LMOSLCC2372_0202).
  Inositol 1-phosphate => myo-Inositol. Inositol 1-phosphate + H2O <=> myo-Inositol + Orthophosphate (R01185, EC 3.1.3.25). Catalysed by myo-inositol-1(or 4)-monophosphatase: LMOSLCC2372_1080.
  3D-3,5/4-Trihydroxycyclohexane-1,2-dione => 5-Deoxy-D-glucuronate. 3D-3,5/4-Trihydroxycyclohexane-1,2-dione + H2O <=> 5-Deoxy-D-glucuronate (R08603, EC 3.7.1.22). Catalysed by 3D-(3,5/4)-trihydroxycyclohexane-1,2-dione acylhydrolase (decyclizing): iolD (LMOSLCC2372_0390).
  5-Deoxy-D-glucuronate <=> 2-Deoxy-5-keto-D-gluconic acid (R08503, EC 5.3.1.30). Catalysed by 5-deoxy-glucuronate isomerase: iolB (LMOSLCC2372_0388).
  2-Deoxy-5-keto-D-gluconic acid => 2-Deoxy-5-keto-D-gluconic acid 6-phosphate. 2-Deoxy-5-keto-D-gluconic acid + ATP <=> 2-Deoxy-5-keto-D-gluconic acid 6-phosphate + ADP (R05661, EC 2.7.1.92). Catalysed by 5-dehydro-2-deoxygluconokinase: iolC (LMOSLCC2372_0389).
  2-Deoxy-5-keto-D-gluconic acid 6-phosphate => Glycerone phosphate + 3-Oxopropanoate. 2-Deoxy-5-keto-D-gluconic acid 6-phosphate <=> 3-Oxopropanoate + Glycerone phosphate (R05378, EC 4.1.2.29). Catalysed by 6-phospho-5-dehydro-2-deoxy-D-gluconate aldolase: fbaA (LMOSLCC2372_2620).
  3-Oxopropanoate => Acetyl-CoA. 3-Oxopropanoate + CoA + NAD+ <=> Acetyl-CoA + CO2 + NADH + H+ (R00705, EC 1.2.1.18, 1.2.1.27). Catalysed by malonate-semialdehyde dehydrogenase (acetylating) / methylmalonate-semialdehyde dehydrogenase: iolA (LMOSLCC2372_0387).
  3-Oxopropanoate => Acetyl-CoA. 3-Oxopropanoate + CoA + NADP+ <=> Acetyl-CoA + CO2 + NADPH + H+ (R00706, EC 1.2.1.18). Catalysed by malonate-semialdehyde dehydrogenase (acetylating) / methylmalonate-semialdehyde dehydrogenase: iolA.
  Glycerone phosphate => D-Glyceraldehyde 3-phosphate. D-Glyceraldehyde 3-phosphate <=> Glycerone phosphate (R01015, EC 5.3.1.1). Catalysed by triosephosphate isomerase (TIM): tpiA-1 (LMOSLCC2372_0347), tpi (LMOSLCC2372_2519).
  myo-Inositol 4-phosphate => myo-Inositol. myo-Inositol 4-phosphate + H2O <=> myo-Inositol + Orthophosphate (R01186, EC 3.1.3.25). Catalysed by myo-inositol-1(or 4)-monophosphatase: LMOSLCC2372_1080.
